Butanoate metabolism in Escherichia coli 2756500
Subsystem of AGORA2 Escherichia coli 2756500, a genome-scale metabolic model of Escherichia coli 2756500, version 2.01. It holds 11 reactions and 9 genes.

1. (S)-3-Hydroxybutanoyl-coa[c] 3-epimerase (3HBCOAE), EC 5.1.2.3
   (S)-3-hydroxybutanoyl-CoA(4-) <=> (R)-3-hydroxybutanoyl-CoA(4-)  (cytosol)
   Genes: (EC2756500_RS14190 or EC2756500_RS23390) or (EC2756500_RS23390 or EC2756500_RS14190)

2. (R)-3-Hydroxybutanoate:NAD+ oxidoreductase (BDH), EC 1.1.1.30
   (R)-3-hydroxybutyrate + NAD+ <=> Acetoacetate + H+ + NADH  (cytosol)
   Genes: EC2756500_RS16405

3. Acetyl-CoA:acetoacetyl-CoA transferase, reversible (ACACCTr), EC 2.8.3.8
   Acetoacetyl-CoA + Acetate <=> Acetoacetate + Acetyl-CoA  (cytosol)
   Genes: EC2756500_RS10310 and EC2756500_RS10310

4. (E)-Glutaconate CoA-transferase (2-hydroxyglutarate) (2HYDOGCOAT), EC 2.8.3.12
   2-hydroxyglutarate + Acetyl-CoA + H+ <=> 2-hydroxyglutaryl-CoA + Acetate  (cytosol)
   Genes: WP_001731230.1

5. Acetyl-CoA:butyrate-CoA transferase, reversible (BUTCTr), EC 2.8.3.8
   Acetate + Butanoyl-CoA <=> Acetyl-CoA + Butyrate  (cytosol)
   Genes: EC2756500_RS10310 and EC2756500_RS10310

6. (E)-Glutaconate CoA-transferase (GCNTCOAT)
   Acetyl-CoA + Glutaconic acid + H+ <=> Acetate + Glutaconoyl-CoA  (cytosol)
   Genes: WP_001731230.1

7. glutaryl-CoA dehydrogenase (GLUTCOADH2), EC 1.3.8.6
   FAD + glutaryl-CoA(5-) + H+ => crotonoyl-CoA(4-) + CO2 + FADH2  (cytosol)

8. acyl-CoA dehydrogenase (butanoyl-CoA) (ACOAD1), EC 1.3.8.1
   crotonoyl-CoA(4-) + H+ + NADH <=> Butanoyl-CoA + NAD+  (cytosol)
   Genes: EC2756500_RS02650

9. malate decarboxylating oxidoreductase (decarboxylating) (MALDDH), EC 1.1.1.83
   D-Malate + NAD+ => CO2 + NADH + Pyruvate  (cytosol)
   Genes: EC2756500_RS11375 and EC2756500_RS11375

10. succinate-semialdehyde dehydrogenase (NAD), reversible (SSALxr), EC 1.2.1.16, 1.2.1.24
   H2O + NAD+ + Succinic semialdehyde <=> 2 H+ + NADH + Succinate  (cytosol)
   Genes: EC2756500_RS09470

11. succinate-semialdehyde dehydrogenase (NADP), reversible (SSALyr), EC 1.2.1.16
   H2O + NADP+ + Succinic semialdehyde <=> 2 H+ + NADPH + Succinate  (cytosol)
   Genes: EC2756500_RS16020